One subsystem of Bl_obeum_A2162 (cumbof/muODE), a genome-scale metabolic model of an organism or community that the file does not name: 25 reactions and 1 gene.

- H2O + NADP + 2,5-Dioxopentanoate <-> 2 H+ + NADPH + 2-Oxoglutarate in the cytosol. 2,5-dioxopentanoate:NADP+ 5-oxidoreductase (EC 1.2.1.3), encoded by NZ_DS483516_1_180. KEGG R00264; MetaNetX MNXR106443.
- H2O + NAD + Acetaldehyde -> 2 H+ + NADH + Acetate in the cytosol. Acetaldehyde:NAD+ oxidoreductase (EC 1.2.1.3), encoded by NZ_DS483516_1_180. KEGG R00710; MetaNetX MNXR95749.
- 2 H+ + NADH + beta-Alanine <-> H2O + NAD + 3-Aminopropanal in the cytosol. 3-aminopropanal:NAD+ oxidoreductase (EC 1.2.1.3), encoded by NZ_DS483516_1_180. KEGG R00904; MetaNetX MNXR95748.
- H2O + NAD + D-Glyceraldehyde -> 2 H+ + NADH + Glycerate in the cytosol. D-Glyceraldehyde:NAD+ oxidoreductase (EC 1.2.1.3), encoded by NZ_DS483516_1_180. KEGG R01752; MetaNetX MNXR100310.
- H2O + NADP + 4-Aminobutanal -> 2 H+ + NADPH + GABA in the cytosol. 4-Aminobutyraldehyde:NAD+ oxidoreductase (EC 1.2.1.3), encoded by NZ_DS483516_1_180. KEGG R01986; MetaNetX MNXR94991.
- H2O + NAD + 4-Aminobutanal -> 2 H+ + NADH + GABA in the cytosol. 4-aminobutanal:NAD+ 1-oxidoreductase (EC 1.2.1.3), encoded by NZ_DS483516_1_180. KEGG R02549; MetaNetX MNXR95191.
- H2O + NAD + Indoleacetaldehyde <-> 2 H+ + NADH + Indoleacetate in the cytosol. Indole-3-acetaldehyde:NAD+ oxidoreductase (EC 1.2.1.3), encoded by NZ_DS483516_1_180. KEGG R02678; MetaNetX MNXR95744.
- H2O + NAD + 2-Propyn-1-al <-> 2 H+ + NADH + Propynoate in the cytosol. 2-Propyn-1-al:NAD+ oxidoreductase (EC 1.2.1.3), encoded by NZ_DS483516_1_180. KEGG R02940; MetaNetX MNXR107839.
- 2 H2O + NAD + Glucurone -> 3 H+ + NADH + D-Glucarate in the cytosol. D-Glucuronolactone:NAD+ oxidoreductase (EC 1.2.1.3), encoded by NZ_DS483516_1_180. KEGG R02957; MetaNetX MNXR95753.
- H2O + NAD + 4-Trimethylammoniobutanal <-> 2 H+ + NADH + gamma-butyrobetaine in the cytosol. 4-Trimethylammoniobutanal:NAD+ 1-oxidoreductase (EC 1.2.1.3), encoded by NZ_DS483516_1_180. KEGG R03283; MetaNetX MNXR108074.
- H2O + NAD + Protocatechuatealdehyde <-> 2 H+ + NADH + Homoprotocatechuate in the cytosol. 3,4-Dihydroxyphenylacetaldehyde:NAD+ oxidoreductase (EC 1.2.1.3), encoded by NZ_DS483516_1_180. KEGG R03300; MetaNetX MNXR94831.
- H2O + NAD + 3-Oxo-2-methylpropanoate <-> 2 H+ + NADH + Methylmalonate in the cytosol. (S)-Methylmalonate semialdehyde:NAD+ oxidoreductase (EC 1.2.1.3), encoded by NZ_DS483516_1_180.
- H2O + NAD + Imidazole acetaldehyde <-> 2 H+ + NADH + 4-Imidazoleacetate in the cytosol. Imidazole acetaldehyde:NAD+ oxidoreductase (EC 1.2.1.3), encoded by NZ_DS483516_1_180. KEGG R04065; MetaNetX MNXR95745.
- H2O + NAD + 3alpha,7alpha-Dihydroxy-5beta-cholestan-26-al <-> 2 H+ + NADH + 3alpha,7alpha-Dihydroxy-5beta-cholestanate in the cytosol. 3alpha,7alpha-Dihydroxy-5beta-cholestan-26-al:NAD+ oxidoreductase (EC 1.2.1.3), encoded by NZ_DS483516_1_180. KEGG R04506; MetaNetX MNXR108934.
- H2O + NAD + 3,4-Dihydroxymandelaldehyde <-> 2 H+ + NADH + Dihydroxymandelic acid in the cytosol. 3,4-Dihydroxymandelaldehyde:NAD+ oxidoreductase (EC 1.2.1.3), encoded by NZ_DS483516_1_180. KEGG R04882; MetaNetX MNXR109188.
- H2O + NAD + 3-Methoxy-4-hydroxyphenylglycolaldehyde <-> 2 H+ + NADH + Vanillylmandelic acid in the cytosol. 3-Methoxy-4-hydroxyphenylglycolaldehyde:NAD+ oxidoreductase (EC 1.2.1.3), encoded by NZ_DS483516_1_180. KEGG R04891; MetaNetX MNXR109196.
- H2O + NAD + 5-Hydroxyindoleacetaldehyde <-> 2 H+ + NADH + 5-Hydroxyindoleacetate in the cytosol. 5-Hydroxyindoleacetaldehyde:NAD+ oxidoreductase (EC 1.2.1.3), encoded by NZ_DS483516_1_180. KEGG R04903; MetaNetX MNXR109205.
- H2O + NAD + N4-Acetylaminobutanal <-> 2 H+ + NADH + 4-Acetamidobutanoate in the cytosol. N4-Acetylaminobutanal:NAD+ oxidoreductase (EC 1.2.1.3), encoded by NZ_DS483516_1_180. KEGG R05050; MetaNetX MNXR101805.
- H2O + NAD + 2-Chloroethanal <-> 2 H+ + NADH + Chloroacetic acid in the cytosol. Chloroacetaldehyde:NAD+ oxidoreductase (EC 1.2.1.3), no gene assigned. KEGG R05286; MetaNetX MNXR109457.
- H2O + NAD + Perillaldehyde <-> 2 H+ + NADH + Perillic acid in the cytosol. Aldehyde:NAD+ oxidoreductase (EC 1.2.1.3), encoded by NZ_DS483516_1_180. KEGG R06366; MetaNetX MNXR110183.
- H2O + NAD + octanal <-> 2 H+ + NADH + octanoate in the cytosol. 1-octanal dehydrogenase (NAD+) (EC 1.2.1.3), encoded by NZ_DS483516_1_180. MetaNetX MNXR95760.
- H2O + NAD + 1-Octanal <-> 2 H+ + NADH + octanoate in the cytosol. fatty aldehyde dehydrogenase (EC 1.2.1.3), encoded by NZ_DS483516_1_180.
- H2O + NADP + Acetaldehyde -> 2 H+ + NADPH + Acetate in the cytosol. aldehyde dehydrogenase, putative / antiquitin, putative (EC 1.2.1.3), encoded by NZ_DS483516_1_180.
- H2O + NAD + 3-Butyn-1-al <-> 2 H+ + NADH + 3-Butynoate in the cytosol. 3-Butyn-1-al:NAD+ oxidoreductase (EC 1.2.1.3), encoded by NZ_DS483516_1_180.
- H2O + NAD + 2-Oxopropanal -> Pyruvate + 2 H+ + NADH in the cytosol. ALDEHYDE DEHYDROGENASE (EC 1.2.1.3), encoded by NZ_DS483516_1_180.

Subsystem: hypotaurine degradation